One subsystem of Path2Models BMID000000140635, a genome-scale metabolic model of Clostridium perfringens (strain 13 / Type A): 6 reactions and 5 genes.
The model assigns no subsystems; reactions are grouped by the KEGG pathway of their KEGG reaction, so a group may be only a fragment of its pathway. Arrows are two-way because the pipeline did not curate directions.

reaction | equation | compartment | EC | gene rule | PMID
R05351 | H(+) + NADH(2-) + acetyl-CoA(4-) <=> CoA + oxirane + NAD(+) | intracellular | 1.1.1.- | CPE0858 or CPE1256 | -
trans-3-Chloro-2-propene-1-ol:NAD+ oxidoreductase | H(+) + NADH(2-) + trans-3-Chloroallyl aldehyde <=> 3-chloroprop-2-en-1-ol + NAD(+) | intracellular | 1.1.1.1 | CPE0449 or CPE2531 | -
cis-3-chloro-2-propene-1-ol:NAD+ oxidoreductase | H(+) + NADH(2-) + cis-3-Chloroallyl aldehyde <=> cis-3-chloroprop-2-en-1-ol + NAD(+) | intracellular | 1.1.1.1 | CPE0449 or CPE2531 | -
Chloroacetaldehyde:NAD+ oxidoreductase | 2 H(+) + NADH(2-) + chloroacetate <=> chloroacetaldehyde + H2O + NAD(+) | intracellular | 1.2.1.-, 1.2.1.3 | CPE2310 | -
R05237 | H2O + trans-3-Chloroallyl aldehyde <=> 2 H(+) + 3-chloroacrylate | intracellular | 1.2.1.3 | CPE2310 | -
R05238 | H2O + cis-3-Chloroallyl aldehyde <=> 2 H(+) + cis-3-Chloroacrylic acid | intracellular | 1.2.1.3 | CPE2310 | -

Genes: CPE0858, CPE1256, CPE0449, CPE2531, CPE2310

Subsystem: Chloroalkane and chloroalkene degradation